Peptidoglycan biosynthesis in Lactobacillus casei (strain BD-II)
Subsystem of Path2Models BMID000000142475, a genome-scale metabolic model of Lactobacillus casei (strain BD-II). It holds 14 reactions and 11 genes.
The model assigns no subsystems; reactions are grouped by the KEGG pathway of their KEGG reaction, so a group may be only a fragment of its pathway. Arrows are two-way because the pipeline did not curate directions.

1. UDP-N-acetylmuramoyl-L-alanyl-D-glutamyl-meso-2,6-diaminoheptanedioate:D-alanyl-D-alanine ligase(ADP-forming) (MNXR5251_i), EC 6.3.2.10, 6.3.2.15
   H(+) + UDP-N-acetylmuramoyl-L-alanyl-D-glutamyl-6-carboxy-L-lysyl-D-alanyl-D-alanine + ADP + phosphate <=> UDP-N-acetylmuramoyl-L-alanyl-D-gamma-glutamyl-meso-2,6-diaminoheptanedioate(4-) + ATP + D-alanyl-D-alanine  (intracellular)
   Genes: LCBD_2741

2. D-alanine:D-alanine ligase (ADP-forming) (MNXR614_i), EC 6.3.2.4
   H(+) + D-alanyl-D-alanine + ADP + phosphate <=> 2 D-alanine zwitterion + ATP  (intracellular)
   Genes: LCBD_0136

3. UDP-N-acetylmuramoyl-L-alanyl-D-glutamyl-L-lysine:alanyl-D-alanine ligase (ADP-forming) (MNXR56012_i), EC 6.3.2.10
   H(+) + ADP + UDP-N-acetyl-alpha-D-muramoyl-L-alanyl-gamma-D-glutamyl-L-lysyl-D-alanyl-D-alanine + phosphate <=> ATP + D-alanyl-D-alanine + UDP-N-acetylmuramoyl-L-alanyl-D-gamma-glutamyl-L-lysine(3-)  (intracellular)
   Genes: LCBD_2741

4. UDP-N-acetylmuramoyl-L-alanyl-D-glutamate:(L)-meso-2,6-diaminoheptanedioate gamma-ligase (ADP-forming) (MNXR5186_i), EC 6.3.2.13
   H(+) + UDP-N-acetylmuramoyl-L-alanyl-D-gamma-glutamyl-meso-2,6-diaminoheptanedioate(4-) + ADP + phosphate <=> ATP + meso-2,6-diaminopimelic acid dizwitterion + UDP-N-acetylmuramoyl-L-alanyl-D-glutamate(4-)  (intracellular)
   Genes: LCBD_0212 or LCBD_1352

5. UDP-N-acetylmuramoyl-L-alanine:D-glutamate ligase(ADP-forming) (MNXR5205_i), EC 6.3.2.9
   H(+) + ADP + phosphate + UDP-N-acetylmuramoyl-L-alanyl-D-glutamate(4-) <=> UDP-N-acetylmuramoyl-L-alaninate(3-) + ATP + D-glutamate  (intracellular)
   Genes: LCBD_1478

6. UDP-N-acetylmuramate:L-alanine ligase (ADP-forming) (MNXR55986_i), EC 6.3.2.8
   H(+) + UDP-N-acetylmuramoyl-L-alaninate(3-) + ADP + phosphate <=> ATP + L-alanine zwitterion + UDP-N-acetyl-alpha-D-muramate  (intracellular)
   Genes: LCBD_1907

7. UDP-N-acetylmuramate:NADP+ oxidoreductase (MNXR56251_i), EC 1.1.1.158
   H(+) + NADH(2-) + UDP-N-acetyl-3-O-(1-carboxylatovinyl)-alpha-D-glucosamine <=> UDP-N-acetyl-alpha-D-muramate + NAD(+)  (intracellular)
   Genes: LCBD_1149

8. UDP-N-acetylmuramate:NADP+ oxidoreductase (MNXR55988_i), EC 1.1.1.158
   H(+) + UDP-N-acetyl-3-O-(1-carboxylatovinyl)-alpha-D-glucosamine + NADPH <=> NADP(+) + UDP-N-acetyl-alpha-D-muramate  (intracellular)
   Genes: LCBD_1149

9. undecaprenyl-diphosphate phosphohydrolase (MNXR56541_i), EC 3.6.1.27
   H2O + Undecaprenyl diphosphate <=> H(+) + ditrans,octacis-undecaprenyl phosphate + phosphate  (intracellular)
   Genes: LCBD_1002

10. UDPMurAc(oyl-L-Ala-D-gamma-Glu-L-Lys-D-Ala-D-Ala):undecaprenyl-phosphate phospho-N-acetylmuramoyl-pentapeptide-transferase (MNXR59903_i), EC 2.7.8.13
   undecaprenyldiphosphonato-N-acetylmuramoyl-L-alanyl-D-gamma-glutamyl-L-lysyl-D-alanyl-D-alanine + UMP(2-) <=> UDP-N-acetyl-alpha-D-muramoyl-L-alanyl-gamma-D-glutamyl-L-lysyl-D-alanyl-D-alanine + ditrans,octacis-undecaprenyl phosphate  (intracellular)
   Genes: LCBD_1477

11. UDP-N-acetylmuramoyl-L-alanyl-gamma-D-glutamyl-meso-2,6-diaminopimeloyl-D-alanyl-D-alanine:undecaprenyl-phosphate phospho-N-acetylmuramoyl-pentapeptide-transferase (MNXR36199_i), EC 2.7.8.13
   UDP-N-acetylmuramoyl-L-alanyl-D-glutamyl-6-carboxy-L-lysyl-D-alanyl-D-alanine + ditrans,octacis-undecaprenyl phosphate <=> N-acetylmuramoyl-L-alanyl-D-glutamyl-meso-2,6-diaminopimelyl-D-alanyl-D-alanine-diphosphoundecaprenol + UMP(2-)  (intracellular)
   Genes: LCBD_1477

12. UDP-N-acetyl-D-glucosamine:undecaprenyl-diphospho-N-acetylmuramoyl-L-alanyl-gamma-D-glutamyl-meso-2,6-diaminopimeloyl-D-alanyl-D-alanine 4-beta-N-acetylglucosaminlytransferase (MNXR55985_i), EC 2.4.1.227
   H(+) + N-acetylmuramoyl-L-alanyl-D-glutamyl-meso-2,6-diaminopimelyl-D-alanyl-D-alanine-diphosphoundecaprenyl-N-acetylglucosamine + UDP <=> N-acetylmuramoyl-L-alanyl-D-glutamyl-meso-2,6-diaminopimelyl-D-alanyl-D-alanine-diphosphoundecaprenol + UDP-N-acetyl-alpha-D-glucosamine(2-)  (intracellular)
   Genes: LCBD_1479

13. Phosphoenolpyruvate:UDP-N-acetyl-D-glucosamine 1-carboxyvinyl-transferase (MNXR55980_i), EC 2.5.1.7
   UDP-N-acetyl-alpha-D-glucosamine(2-) + phosphoenolpyruvate <=> UDP-N-acetyl-3-O-(1-carboxylatovinyl)-alpha-D-glucosamine + phosphate  (intracellular)
   Genes: LCBD_2748

14. UDP-N-acetyl-D-glucosamine:N-acetyl-alpha-D-muramyl(oyl-L-Ala-gamma-D-Glu-L-Lys-D-Ala-D-Ala)-diphosphoundecaprenol 4-beta-N-acetylglucosaminlytransferase (MNXR55984_i), EC 2.4.1.227
   H(+) + undecaprenyldiphosphonato-N-acetyl-(N-acetylglucosaminyl)muramoyl-L-alanyl-gamma-D-glutamyl-L-lysyl-D-alanyl-D-alanine + UDP <=> undecaprenyldiphosphonato-N-acetylmuramoyl-L-alanyl-D-gamma-glutamyl-L-lysyl-D-alanyl-D-alanine + UDP-N-acetyl-alpha-D-glucosamine(2-)  (intracellular)
   Genes: LCBD_1479